One subsystem of ModelinRefCondition_db4p (SystemsBioinformatics/cbmpy), a genome-scale metabolic model of an organism or community that the file does not name: 44 reactions.
The model file names no subsystems; reactions are grouped by the subsystem or pathway that their identifiers have in BiGG, VMH, KEGG or MetaCyc, so a group may be only a fragment of its pathway.

1. calcium (Ca+2) transport via diffusion (extracellular to periplasm), EC 3.6.3.8
   Calcium [extracellular space] <-> Calcium [periplasm]

2. L-glutamate transport via diffusion (extracellular to periplasm)
   L-Glutamate [extracellular space] <-> L-Glutamate [periplasm]

3. Glycine transport via diffusion (extracellular to periplasm)
   Glycine [extracellular space] <-> Glycine [periplasm]

4. L-glutamine transport via diffusion (extracellular to periplasm)
   L-Glutamine [extracellular space] <-> L-Glutamine [periplasm]

5. iron (II) transport via diffusion (extracellular to periplasm)
   Fe2+ [extracellular space] <-> Fe2+ [periplasm]

6. molybdate transport via diffusion (extracellular to periplasm)
   Molybdate [extracellular space] <-> Molybdate [periplasm]

7. H2O transport via diffusion (extracellular to periplasm)
   H2O [extracellular space] <-> H2O [periplasm]

8. proton transport via diffusion (extracellular to periplasm)
   H+ [extracellular space] <-> H+ [periplasm]

9. Malate transport via diffusion (extracellular to periplasm)
   L-Malate [extracellular space] <-> L-Malate [periplasm]

10. pyruvate transport via diffusion (extracellular to periplasm)
   Pyruvate [extracellular space] <-> Pyruvate [periplasm]

11. alpha-ketoglutarate transport via diffusion (extracellular to periplasm)
   2-Oxoglutarate [extracellular space] <-> 2-Oxoglutarate [periplasm]

12. hydrogen transport
   H2 [extracellular space] <-> H2 [periplasm]

13. sucrose transport transport via diffusion (extracellular to periplasm)
   Sucrose [extracellular space] <-> Sucrose [periplasm]

14. glucose transport via diffusion (extracellular to periplasm)
   D-Glucose [extracellular space] <-> D-Glucose [periplasm]

15. L-leucine transport via diffusion (extracellular to periplasm)
   L-Leucine [extracellular space] <-> L-Leucine [periplasm]

16. copper (Cu+2) transport via diffusion (extracellular to periplasm)
   Cu2+ [extracellular space] <-> Cu2+ [periplasm]

17. L-alanine transport via diffusion (extracellular to periplasm)
   L-Alanine [extracellular space] <-> L-Alanine [periplasm]

18. ammonia transport via diffusion (extracellular to periplasm)
   Ammonium [extracellular space] <-> Ammonium [periplasm]

19. L-arginine transport via diffusion (extracellular to periplasm)
   L-Arginine [extracellular space] <-> L-Arginine [periplasm]

20. sulfate transport via diffusion (extracellular to periplasm)
   Sulfate [extracellular space] <-> Sulfate [periplasm]

21. spermidine transport via diffusion (extracellular to periplasm)
   Spermidine [extracellular space] <-> Spermidine [periplasm]

22. L-proline transport via diffusion (extracellular to periplasm)
   L-Proline [extracellular space] <-> L-Proline [periplasm]

23. putrescine transport via diffusion (extracellular to periplasm)
   Putrescine [extracellular space] <-> Putrescine [periplasm]

24. Ethanol transport via diffusion (extracellular to periplasm)
   Ethanol [extracellular space] <-> Ethanol [periplasm]

25. L-histidine transport via diffusion (extracellular to periplasm)
   L-Histidine [extracellular space] <-> L-Histidine [periplasm]

26. oxygen transport via diffusion (extracellular to periplasm)
   O2 [extracellular space] <-> O2 [periplasm]

27. iron (III) transport via diffusion (extracellular to periplasm)
   Fe3+ [extracellular space] <-> Fe3+ [periplasm]

28. acetate transport via diffusion (extracellular to periplasm)
   Acetate [extracellular space] <-> Acetate [periplasm]

29. Manganese (Mn+2) transport via diffusion (extracellular to periplasm)
   Mn2+ [extracellular space] <-> Mn2+ [periplasm]

30. sodium transport via diffusion (extracellular to periplasm)
   Sodium [extracellular space] <-> Sodium [periplasm]

31. L-lysine transport via diffusion (extracellular to periplasm)
   L-Lysine [extracellular space] <-> L-Lysine [periplasm]

32. Urea transport via diffusion (extracellular to periplasm)
   Urea [extracellular space] <-> Urea [periplasm]

33. nitrate transport via diffusion (extracellular to periplasm)
   Nitrate [extracellular space] <-> Nitrate [periplasm]

34. fumarate transport via diffusion (extracellular to periplasm)
   Fumarate [extracellular space] <-> Fumarate [periplasm]

35. D-fructose transport via diffusion (extracellular to periplasm)
   D-Fructose [extracellular space] <-> D-Fructose [periplasm]

36. cobalt (Co+2) transport via diffusion (extracellular to periplasm)
   Co2+ [extracellular space] <-> Co2+ [periplasm]

37. succinate transport via diffusion (extracellular to periplasm)
   Succinate [extracellular space] <-> Succinate [periplasm]

38. Cyanate transport via diffusion (extracellular to periplasm)
   Cyanate [extracellular space] <-> Cyanate [periplasm]

39. phosphate transport via diffusion (extracellular to periplasm)
   Phosphate [extracellular space] <-> Phosphate [periplasm]

40. citrate transport via diffusion (extracellular to periplasm)
   Citrate [extracellular space] <-> Citrate [periplasm]

41. L-serine transport via diffusion (extracellular to periplasm)
   L-Serine [extracellular space] <-> L-Serine [periplasm]

42. CO2 transport via diffusion (extracellular to periplasm)
   CO2 [extracellular space] <-> CO2 [periplasm]

43. zinc (Zn+2) transport via diffusion (extracellular to periplasm)
   Zinc [extracellular space] <-> Zinc [periplasm]

44. magnesium (Mg+2) transport via diffusion (extracellular to periplasm)
   magnesium [extracellular space] <-> magnesium [periplasm]

Subsystem: Transport, Outer Membrane Porin